One subsystem of AGORA2 Staphylococcus epidermidis AU12 03, a genome-scale metabolic model of Staphylococcus epidermidis AU12 03, version 2.01: 12 reactions and 14 genes.

1. 3,4-Dihydroxy-2-butanone-4-phosphate synthase, EC 4.1.99.12
   D-ribulose 5-phosphate(2-) => 3,4-dihydroxy-2-butanone 4-phosphate + Formate + H+  (cytosol)
   Genes: 1220510.3.58_6.peg

2. riboflavin synthase, EC 2.5.1.9
   4-(1-D-Ribitylamino)-5-aminouracil + 3,4-dihydroxy-2-butanone 4-phosphate => 6,7-Dimethyl-8-(1-D-ribityl)lumazine + 2 H2O + phosphate  (cytosol)
   Genes: 1220510.3.59_8.peg

3. riboflavin synthase, EC 2.5.1.9
   2 6,7-Dimethyl-8-(1-D-ribityl)lumazine => 4-(1-D-Ribitylamino)-5-aminouracil + Riboflavin  (cytosol)
   Genes: 1220510.3.57_10.peg

4. Riboflavin Kinase, EC 2.7.1.26
   ATP + Riboflavin => ADP + FMN + H+  (cytosol)
   Genes: 1220510.3.525_19_17.peg

5. FMN Adenylyltransferase, EC 2.7.7.2
   ATP + FMN + H+ => FAD + Diphosphate  (cytosol)
   Genes: 1220510.3.525_19_17.peg

6. diaminohydroxyphosphoribosylaminopryrimidine deaminase (25drapp), EC 3.5.4.26
   2,5-Diamino-6-(ribosylamino)-4-(3H)-pyrimidinone 5-phosphate + H2O + H+ => 5-Amino-6-(5-phosphoribosylamino)uracil + Ammonium  (cytosol)
   Genes: 1220510.3.56_2_5.peg

7. 5-amino-6-(5-phosphoribosylamino)uracil reductase, EC 1.1.1.193
   5-Amino-6-(5-phosphoribosylamino)uracil + H+ + NADPH => 5-Amino-6-(5-phosphoribitylamino)uracil + NADP+  (cytosol)
   Genes: 1220510.3.56_2_5.peg

8. pyrimidine phosphatase, EC 3.1.3.-
   5-Amino-6-(5-phosphoribitylamino)uracil + H2O => 4-(1-D-Ribitylamino)-5-aminouracil + phosphate  (cytosol)
   Genes: 1220510.3.809.peg

9. Ferroxidase, EC 1.16.3.1
   4 Fe2+ + 4 H+ + O2 => 4 Fe3+ + 2 H2O  (cytosol)
   Genes: B440_RS00745

10. GTP cyclohydrolase II, EC 3.5.4.25
   GTP + 3 H2O => 2,5-Diamino-6-hydroxy-4-(5-phosphoribosylamino)-pyrimidine + Formate + 2 H+ + Diphosphate  (cytosol)
   Genes: 1220510.3.58_6.peg

11. diaminohydroxyphosphoribosylaminopyrimidine deaminase, EC 3.5.4.26
   2,5-Diamino-6-hydroxy-4-(5-phosphoribosylamino)-pyrimidine + H2O + H+ => 5-Amino-6-(5-phosphoribosylamino)uracil + Ammonium  (cytosol)
   Genes: B440_RS10725 and B440_RS10725

12. GTP diphosphokinase, EC 2.7.6.5
   ATP + GTP => AMP + Guanosine 3-diphosphate 5-triphosphate + H+  (cytosol)
   Genes: B440_RS10145 or (EQW00_RS06100 [WP_001832683.1] or B440_RS07200 or EQW00_RS02425 [WP_002438184.1] or yjbM [WP_001829266.1] or B440_RS03880)

Genes: 1220510.3.56_2_5.peg, 1220510.3.58_6.peg, B440_RS10725, B440_RS00745, 1220510.3.525_19_17.peg, B440_RS10145, EQW00_RS06100, B440_RS07200, EQW00_RS02425, yjbM, B440_RS03880, 1220510.3.809.peg, 1220510.3.59_8.peg, 1220510.3.57_10.peg

Subsystem: Vitamin B2 metabolism